AGORA2 Escherichia coli MS 115 1: Transport, periplasmatic (part 6 of 6)
Organism: Escherichia coli MS 115 1
1144 reactions.

reaction | equation | compartment | EC | gene rule | PMID
beta-glucuronidase reaction product export SCH 57871, periplasmatic | SCH 57871 [cytosol] → SCH 57871 [periplasm] | several | - | - | -
SCH 57871 diffusion extracellular to periplasm | SCH 57871 [extracellular space] ⇌ SCH 57871 [periplasm] | several | - | - | -
selenite diffusion extracellular to periplasm | selenite [extracellular space] ⇌ selenite [periplasm] | several | - | - | -
selenate diffusion extracellular to periplasm | selenate [extracellular space] ⇌ selenate [periplasm] | several | - | - | -
D-serine diffusion extracellular to periplasm | D-serine [extracellular space] ⇌ D-serine [periplasm] | several | - | - | -
d_Serine transport via proton symport, periplasmatic | H+ [periplasm] + D-serine [periplasm] ⇌ H+ [cytosol] + D-serine [cytosol] | several | - | - | -
L-serine diffusion extracellular to periplasm | L-serine [extracellular space] ⇌ L-serine [periplasm] | several | - | - | -
Major Facilitator (Mfs) Tcdb:2.A.18.8.1, periplasmatic | H+ [periplasm] + L-serine [periplasm] → H+ [cytosol] + L-serine [cytosol] | several | - | - | -
Major Facilitator (Mfs) Tcdb:2.A.1.44.1, periplasmatic | L-serine [periplasm] ⇌ L-serine [cytosol] | several | - | - | -
Nw 1689 Acyl Glucuronide diffusion extracellular to periplasm | Nw 1689 Acyl Glucuronide [extracellular space] ⇌ Nw 1689 Acyl Glucuronide [periplasm] | several | - | - | -
Glucuronate transport in via proton symport Nw 1689 Acyl Glucuronide, periplasmatic | H+ [periplasm] + Nw 1689 Acyl Glucuronide [periplasm] → H+ [cytosol] + Nw 1689 Acyl Glucuronide [cytosol] | several | - | - | -
beta-glucuronidase reaction product export Nw 1689 (N-Dealkylated Safinamide), periplasmatic | Nw 1689 (N-Dealkylated Safinamide) [cytosol] → Nw 1689 (N-Dealkylated Safinamide) [periplasm] | several | - | - | -
Nw 1689 (N-Dealkylated Safinamide) diffusion extracellular to periplasm | Nw 1689 (N-Dealkylated Safinamide) [extracellular space] ⇌ Nw 1689 (N-Dealkylated Safinamide) [periplasm] | several | - | - | -
Sulfathiazole Glucuronide diffusion extracellular to periplasm | Sulfathiazole Glucuronide [extracellular space] ⇌ Sulfathiazole Glucuronide [periplasm] | several | - | - | -
Glucuronate transport in via proton symport Sulfathiazole Glucuronide, periplasmatic | H+ [periplasm] + Sulfathiazole Glucuronide [periplasm] → H+ [cytosol] + Sulfathiazole Glucuronide [cytosol] | several | - | - | -
beta-glucuronidase reaction product export Sulfathiazole, periplasmatic | Sulfathiazole [cytosol] → Sulfathiazole [periplasm] | several | - | - | -
Sulfathiazole diffusion extracellular to periplasm | Sulfathiazole [extracellular space] ⇌ Sulfathiazole [periplasm] | several | - | - | -
Siroheme diffusion extracellular to periplasm | Siroheme [extracellular space] ⇌ Siroheme [periplasm] | several | - | - | -
Siroheme transport via ABC system, periplasmatic | ATP [cytosol] + H2O [cytosol] + Siroheme [periplasm] → ADP [cytosol] + H+ [cytosol] + phosphate [cytosol] + Siroheme [cytosol] | several | - | - | -
simvastatin-acyl-glucuronide diffusion extracellular to periplasm | simvastatin-acyl-glucuronide [extracellular space] ⇌ simvastatin-acyl-glucuronide [periplasm] | several | - | - | -
Glucuronate transport in via proton symport simvastatin-acyl-glucuronide, periplasmatic | H+ [periplasm] + simvastatin-acyl-glucuronide [periplasm] → H+ [cytosol] + simvastatin-acyl-glucuronide [cytosol] | several | - | - | -
2-Sulfamoylacetylphenol Glucuronide diffusion extracellular to periplasm | 2-Sulfamoylacetylphenol Glucuronide [extracellular space] ⇌ 2-Sulfamoylacetylphenol Glucuronide [periplasm] | several | - | - | -
Glucuronate transport in via proton symport 2-Sulfamoylacetylphenol Glucuronide, periplasmatic | H+ [periplasm] + 2-Sulfamoylacetylphenol Glucuronide [periplasm] → H+ [cytosol] + 2-Sulfamoylacetylphenol Glucuronide [cytosol] | several | - | - | -
beta-glucuronidase reaction product export 2-Sulfamoylacetylphenol, periplasmatic | 2-Sulfamoylacetylphenol [cytosol] → 2-Sulfamoylacetylphenol [periplasm] | several | - | - | -
2-Sulfamoylacetylphenol diffusion extracellular to periplasm | 2-Sulfamoylacetylphenol [extracellular space] ⇌ 2-Sulfamoylacetylphenol [periplasm] | several | - | - | -
beta-glucuronidase reaction product export simvastatin dihydroxy acid form, periplasmatic | simvastatin dihydroxy acid form [cytosol] → simvastatin dihydroxy acid form [periplasm] | several | - | - | -
simvastatin dihydroxy acid form diffusion extracellular to periplasm | simvastatin dihydroxy acid form [extracellular space] ⇌ simvastatin dihydroxy acid form [periplasm] | several | - | - | -
SN38 glucuronide diffusion extracellular to periplasm | SN38 glucuronide [extracellular space] ⇌ SN38 glucuronide [periplasm] | several | - | - | -
Glucuronate transport in via proton symport SN38 glucuronide, periplasmatic | H+ [periplasm] + SN38 glucuronide [periplasm] → H+ [cytosol] + SN38 glucuronide [cytosol] | several | - | - | -
beta-glucuronidase reaction product export SN-38 (active metabolite of irinotecan), periplasmatic | SN-38 [cytosol] → SN-38 [periplasm] | several | - | - | -
SN-38 diffusion extracellular to periplasm | SN-38 [extracellular space] ⇌ SN-38 [periplasm] | several | - | - | -
sulfate diffusion extracellular to periplasm | sulfate [extracellular space] ⇌ sulfate [periplasm] | several | - | - | -
sulfate transport in via proton symport, periplasmatic | H+ [periplasm] + sulfate [periplasm] ⇌ H+ [cytosol] + sulfate [cytosol] | several | - | - | -
sulfate transport via ABC system, periplasmatic | ATP [cytosol] + H2O [cytosol] + sulfate [periplasm] → ADP [cytosol] + H+ [cytosol] + phosphate [cytosol] + sulfate [cytosol] | several | 3.6.3.25 | - | -
Spermidine diffusion extracellular to periplasm | Spermidine [extracellular space] ⇌ Spermidine [periplasm] | several | - | - | -
spermidine transport via ABC system, periplasmatic | ATP [cytosol] + H2O [cytosol] + Spermidine [periplasm] → ADP [cytosol] + H+ [cytosol] + phosphate [cytosol] + Spermidine [cytosol] | several | 3.6.3.31 | - | -
Sulfinpyrazone Glucuronide diffusion extracellular to periplasm | Sulfinpyrazone Glucuronide [extracellular space] ⇌ Sulfinpyrazone Glucuronide [periplasm] | several | - | - | -
Glucuronate transport in via proton symport Sulfinpyrazone Glucuronide, periplasmatic | H+ [periplasm] + Sulfinpyrazone Glucuronide [periplasm] → H+ [cytosol] + Sulfinpyrazone Glucuronide [cytosol] | several | - | - | -
Sulfinpyrazone Sulfone Glucuronide diffusion extracellular to periplasm | Sulfinpyrazone Sulfone Glucuronide [extracellular space] ⇌ Sulfinpyrazone Sulfone Glucuronide [periplasm] | several | - | - | -
Glucuronate transport in via proton symport Sulfinpyrazone Sulfone Glucuronide, periplasmatic | H+ [periplasm] + Sulfinpyrazone Sulfone Glucuronide [periplasm] → H+ [cytosol] + Sulfinpyrazone Sulfone Glucuronide [cytosol] | several | - | - | -
beta-glucuronidase reaction product export Sulfinpyrazone Sulfone, periplasmatic | Sulfinpyrazone Sulfone [cytosol] → Sulfinpyrazone Sulfone [periplasm] | several | - | - | -
Sulfinpyrazone Sulfone diffusion extracellular to periplasm | Sulfinpyrazone Sulfone [extracellular space] ⇌ Sulfinpyrazone Sulfone [periplasm] | several | - | - | -
beta-glucuronidase reaction product export Sulfinpyrazone, periplasmatic | Sulfinpyrazone [cytosol] → Sulfinpyrazone [periplasm] | several | - | - | -
Sulfinpyrazone diffusion extracellular to periplasm | Sulfinpyrazone [extracellular space] ⇌ Sulfinpyrazone [periplasm] | several | - | - | -
Sitagliptin M3 (Ether Glucuronide Conjugate Of A Hydroxylated Derivative) diffusion extracellular to periplasm | Sitagliptin M3 (Ether Glucuronide Conjugate Of A Hydroxylated Derivative) [extracellular space] ⇌ Sitagliptin M3 (Ether Glucuronide Conjugate Of A Hydroxylated Derivative) [periplasm] | several | - | - | -
Glucuronate transport in via proton symport Sitagliptin M3 (Ether Glucuronide Conjugate Of A Hydroxylated Derivative), periplasm... <Preview truncated at 128 characters> | H+ [periplasm] + Sitagliptin M3 (Ether Glucuronide Conjugate Of A Hydroxylated Derivative) [periplasm] → H+ [cytosol] + Sitagliptin M3 (Ether Glucuronide Conjugate Of A Hydroxylated Derivative) [cytosol] | several | - | - | -
Sitagliptin M4 (N-Carbomyl Glucuronide Conjugate) diffusion extracellular to periplasm | Sitagliptin M4 (N-Carbomyl Glucuronide Conjugate) [extracellular space] ⇌ Sitagliptin M4 (N-Carbomyl Glucuronide Conjugate) [periplasm] | several | - | - | -
Glucuronate transport in via proton symport Sitagliptin M4 (N-Carbomyl Glucuronide Conjugate), periplasmatic | H+ [periplasm] + Sitagliptin M4 (N-Carbomyl Glucuronide Conjugate) [periplasm] → H+ [cytosol] + Sitagliptin M4 (N-Carbomyl Glucuronide Conjugate) [cytosol] | several | - | - | -
beta-glucuronidase reaction product export Sitagliptin, periplasmatic | Sitagliptin [cytosol] → Sitagliptin [periplasm] | several | - | - | -
Sitagliptin diffusion extracellular to periplasm | Sitagliptin [extracellular space] ⇌ Sitagliptin [periplasm] | several | - | - | -
Stachyose diffusion extracellular to periplasm | Stachyose [extracellular space] ⇌ Stachyose [periplasm] | several | - | - | -
stachyose transport via ABC system (import), periplasmatic | ATP [cytosol] + H2O [cytosol] + Stachyose [periplasm] → ADP [cytosol] + H+ [cytosol] + phosphate [cytosol] + Stachyose [cytosol] | several | - | - | -
Sucrose diffusion extracellular to periplasm | Sucrose [extracellular space] ⇌ Sucrose [periplasm] | several | - | - | -
sucrose transport via PEP:Pyr PTS, periplasmatic | Phosphoenolpyruvate [cytosol] + Sucrose [periplasm] → Pyruvate [cytosol] + Sucrose 6-phosphate [cytosol] | several | - | - | -
sulfoacetate diffusion extracellular to periplasm | sulfoacetate [extracellular space] ⇌ sulfoacetate [periplasm] | several | - | - | -
sulfoacetate transport via ABC system, periplasmatic | ATP [cytosol] + H2O [cytosol] + sulfoacetate [periplasm] → ADP [cytosol] + H+ [cytosol] + phosphate [cytosol] + sulfoacetate [cytosol] | several | - | - | -
S-4-Hydroxywarfarin Glucuronate diffusion extracellular to periplasm | S-4-Hydroxywarfarin Glucuronate [extracellular space] ⇌ S-4-Hydroxywarfarin Glucuronate [periplasm] | several | - | - | -
Glucuronate transport in via proton symport S-4-Hydroxywarfarin Glucuronate, periplasmatic | S-4-Hydroxywarfarin Glucuronate [periplasm] + H+ [periplasm] → S-4-Hydroxywarfarin Glucuronate [cytosol] + H+ [cytosol] | several | - | - | -
beta-glucuronidase reaction product export S-4-Hydroxywarfarin, periplasmatic | S-4-Hydroxywarfarin [cytosol] → S-4-Hydroxywarfarin [periplasm] | several | - | - | -
S-4-Hydroxywarfarin diffusion extracellular to periplasm | S-4-Hydroxywarfarin [extracellular space] ⇌ S-4-Hydroxywarfarin [periplasm] | several | - | - | -
S-6-Hydroxywarfarin Glucuronate diffusion extracellular to periplasm | S-6-Hydroxywarfarin Glucuronate [extracellular space] ⇌ S-6-Hydroxywarfarin Glucuronate [periplasm] | several | - | - | -
Glucuronate transport in via proton symport S-6-Hydroxywarfarin Glucuronate, periplasmatic | S-6-Hydroxywarfarin Glucuronate [periplasm] + H+ [periplasm] → S-6-Hydroxywarfarin Glucuronate [cytosol] + H+ [cytosol] | several | - | - | -
beta-glucuronidase reaction product export S-6-Hydroxywarfarin, periplasmatic | S-6-Hydroxywarfarin [cytosol] → S-6-Hydroxywarfarin [periplasm] | several | - | - | -
S-6-Hydroxywarfarin diffusion extracellular to periplasm | S-6-Hydroxywarfarin [extracellular space] ⇌ S-6-Hydroxywarfarin [periplasm] | several | - | - | -
D-Tagaturonate diffusion extracellular to periplasm | D-Tagaturonate [extracellular space] ⇌ D-Tagaturonate [periplasm] | several | - | - | -
D-Tagaturonate transport via ABC system, periplasmatic | ATP [cytosol] + H2O [cytosol] + D-Tagaturonate [periplasm] → ADP [cytosol] + H+ [cytosol] + phosphate [cytosol] + D-Tagaturonate [cytosol] | several | - | - | -
N-(2-Methyl-3-Chlorophenyl)-Anthranilic Acid diffusion extracellular to periplasm | N-(2-Methyl-3-Chlorophenyl)-Anthranilic Acid [extracellular space] ⇌ N-(2-Methyl-3-Chlorophenyl)-Anthranilic Acid [periplasm] | several | - | - | -
Glucuronate transport in via proton symport N-(2-Methyl-3-Chlorophenyl)-Anthranilic Acid, periplasmatic | H+ [periplasm] + N-(2-Methyl-3-Chlorophenyl)-Anthranilic Acid [periplasm] → H+ [cytosol] + N-(2-Methyl-3-Chlorophenyl)-Anthranilic Acid [cytosol] | several | - | - | -
Taurine diffusion extracellular to periplasm | Taurine [extracellular space] ⇌ Taurine [periplasm] | several | - | - | -
taurine transport via ABC system, periplasmatic | ATP [cytosol] + H2O [cytosol] + Taurine [periplasm] → ADP [cytosol] + H+ [cytosol] + phosphate [cytosol] + Taurine [cytosol] | several | 3.6.3.36 | - | -
Taurocholate diffusion extracellular to periplasm | taurocholate [extracellular space] ⇌ taurocholate [periplasm] | several | - | - | -
taurochenodeoxycholate diffusion extracellular to periplasm | taurochenodeoxycholate [extracellular space] ⇌ taurochenodeoxycholate [periplasm] | several | - | - | -
Taurodeoxycholic acid diffusion extracellular to periplasm | Taurodeoxycholic acid [extracellular space] ⇌ Taurodeoxycholic acid [periplasm] | several | - | - | -
Troglitazone Glucuronide diffusion extracellular to periplasm | Troglitazone Glucuronide [extracellular space] ⇌ Troglitazone Glucuronide [periplasm] | several | - | - | -
Glucuronate transport in via proton symport Troglitazone Glucuronide, periplasmatic | H+ [periplasm] + Troglitazone Glucuronide [periplasm] → H+ [cytosol] + Troglitazone Glucuronide [cytosol] | several | - | - | -
beta-glucuronidase reaction product export Troglitazone, periplasmatic | Troglitazone [cytosol] → Troglitazone [periplasm] | several | - | - | -
Troglitazone diffusion extracellular to periplasm | Troglitazone [extracellular space] ⇌ Troglitazone [periplasm] | several | - | - | -
Tetrahydrofolate secretion, periplasmatic | 5,6,7,8-Tetrahydrofolate [cytosol] → 5,6,7,8-Tetrahydrofolate [periplasm] | several | - | - | -
5,6,7,8-Tetrahydrofolate diffusion extracellular to periplasm | 5,6,7,8-Tetrahydrofolate [extracellular space] ⇌ 5,6,7,8-Tetrahydrofolate [periplasm] | several | - | - | -
Thiamin diffusion extracellular to periplasm | Thiamin [extracellular space] ⇌ Thiamin [periplasm] | several | - | - | -
thiamine transport via ABC system, periplasmatic | ATP [cytosol] + H2O [cytosol] + Thiamin [periplasm] → ADP [cytosol] + H+ [cytosol] + phosphate [cytosol] + Thiamin [cytosol] | several | - | - | -
Thiamine export via diffusion, periplasmatic | Thiamin [cytosol] → Thiamin [periplasm] | several | - | - | -
L-threonine diffusion extracellular to periplasm | L-threonine [extracellular space] ⇌ L-threonine [periplasm] | several | - | - | -
L-threonine reversible transport via proton symport, periplasmatic | H+ [periplasm] + L-threonine [periplasm] ⇌ H+ [cytosol] + L-threonine [cytosol] | several | - | - | -
beta-glucuronidase reaction product export thiomethyl-sulphoxide-conjugate-acetaminophen, periplasmatic | thiomethyl-sulphoxide-conjugate-acetaminophen [cytosol] → thiomethyl-sulphoxide-conjugate-acetaminophen [periplasm] | several | - | - | -
thiomethyl-sulphoxide-conjugate-acetaminophen diffusion extracellular to periplasm | thiomethyl-sulphoxide-conjugate-acetaminophen [extracellular space] ⇌ thiomethyl-sulphoxide-conjugate-acetaminophen [periplasm] | several | - | - | -
Thymidine diffusion extracellular to periplasm | Thymidine [extracellular space] ⇌ Thymidine [periplasm] | several | - | - | -
Thymidine Transport in via Proton Symport Reversible, periplasmatic | H+ [periplasm] + Thymidine [periplasm] ⇌ H+ [cytosol] + Thymidine [cytosol] | several | - | - | -
Thymidine Transport in via Sodium Symport, periplasmatic | Sodium [periplasm] + Thymidine [periplasm] → Sodium [cytosol] + Thymidine [cytosol] | several | - | - | -
beta-glucuronidase reaction product export Tolfenamic Acid 1A, periplasmatic | Tolfenamic Acid 1A [cytosol] → Tolfenamic Acid 1A [periplasm] | several | - | - | -
Tolfenamic Acid 1A diffusion extracellular to periplasm | Tolfenamic Acid 1A [extracellular space] ⇌ Tolfenamic Acid 1A [periplasm] | several | - | - | -
beta-glucuronidase reaction product export Tolfenamic Acid 1B, periplasmatic | Tolfenamic Acid 1B [cytosol] → Tolfenamic Acid 1B [periplasm] | several | - | - | -
Tolfenamic Acid 1B diffusion extracellular to periplasm | Tolfenamic Acid 1B [extracellular space] ⇌ Tolfenamic Acid 1B [periplasm] | several | - | - | -
beta-glucuronidase reaction product export Tolfenamic Acid 1X, periplasmatic | Tolfenamic Acid 1X [cytosol] → Tolfenamic Acid 1X [periplasm] | several | - | - | -
Tolfenamic Acid 1X diffusion extracellular to periplasm | Tolfenamic Acid 1X [extracellular space] ⇌ Tolfenamic Acid 1X [periplasm] | several | - | - | -
beta-glucuronidase reaction product export Tolfenamic Acid 2A, periplasmatic | Tolfenamic Acid 2A [cytosol] → Tolfenamic Acid 2A [periplasm] | several | - | - | -
Tolfenamic Acid 2A diffusion extracellular to periplasm | Tolfenamic Acid 2A [extracellular space] ⇌ Tolfenamic Acid 2A [periplasm] | several | - | - | -
beta-glucuronidase reaction product export Tolfenamic Acid 2, periplasmatic | Tolfenamic Acid 2 [cytosol] → Tolfenamic Acid 2 [periplasm] | several | - | - | -
Tolfenamic Acid 2 diffusion extracellular to periplasm | Tolfenamic Acid 2 [extracellular space] ⇌ Tolfenamic Acid 2 [periplasm] | several | - | - | -
beta-glucuronidase reaction product export Tolfenamic Acid 3, periplasmatic | Tolfenamic Acid 3 [cytosol] → Tolfenamic Acid 3 [periplasm] | several | - | - | -
Tolfenamic Acid 3 diffusion extracellular to periplasm | Tolfenamic Acid 3 [extracellular space] ⇌ Tolfenamic Acid 3 [periplasm] | several | - | - | -
beta-glucuronidase reaction product export Tolfenamic Acid 4, periplasmatic | Tolfenamic Acid 4 [cytosol] → Tolfenamic Acid 4 [periplasm] | several | - | - | -
Tolfenamic Acid 4 diffusion extracellular to periplasm | Tolfenamic Acid 4 [extracellular space] ⇌ Tolfenamic Acid 4 [periplasm] | several | - | - | -
N-(2-Hydroxymethyl-3-Chlorophenyl)-Anthranilic Acid  diffusion extracellular to periplasm | N-(2-Hydroxymethyl-3-Chlorophenyl)-Anthranilic Acid [extracellular space] ⇌ N-(2-Hydroxymethyl-3-Chlorophenyl)-Anthranilic Acid [periplasm] | several | - | - | -
Glucuronate transport in via proton symport N-(2-Hydroxymethyl-3-Chlorophenyl)-Anthranilic Acid, periplasmatic | H+ [periplasm] + N-(2-Hydroxymethyl-3-Chlorophenyl)-Anthranilic Acid [periplasm] → H+ [cytosol] + N-(2-Hydroxymethyl-3-Chlorophenyl)-Anthranilic Acid [cytosol] | several | - | - | -
N-(2-Hydroxymethyl-3-Chloro-4-Hydroxyphenyl)-Anthranilic Acid  diffusion extracellular to periplasm | N-(2-Hydroxymethyl-3-Chloro-4-Hydroxyphenyl)-Anthranilic Acid [extracellular space] ⇌ N-(2-Hydroxymethyl-3-Chloro-4-Hydroxyphenyl)-Anthranilic Acid [periplasm] | several | - | - | -
Glucuronate transport in via proton symport N-(2-Hydroxymethyl-3-Chloro-4-Hydroxyphenyl)-Anthranilic Acid, periplasmatic | H+ [periplasm] + N-(2-Hydroxymethyl-3-Chloro-4-Hydroxyphenyl)-Anthranilic Acid [periplasm] → H+ [cytosol] + N-(2-Hydroxymethyl-3-Chloro-4-Hydroxyphenyl)-Anthranilic Acid [cytosol] | several | - | - | -
N-(2-Formyl-3-Chlorophenyl) Anthranilic Acid  diffusion extracellular to periplasm | N-(2-Formyl-3-Chlorophenyl) Anthranilic Acid [extracellular space] ⇌ N-(2-Formyl-3-Chlorophenyl) Anthranilic Acid [periplasm] | several | - | - | -
Glucuronate transport in via proton symport N-(2-Formyl-3-Chlorophenyl) Anthranilic Acid, periplasmatic | H+ [periplasm] + N-(2-Formyl-3-Chlorophenyl) Anthranilic Acid [periplasm] → H+ [cytosol] + N-(2-Formyl-3-Chlorophenyl) Anthranilic Acid [cytosol] | several | - | - | -
Tolfenamic Acid M4A diffusion extracellular to periplasm | Tolfenamic Acid M4A [extracellular space] ⇌ Tolfenamic Acid M4A [periplasm] | several | - | - | -
Glucuronate transport in via proton symport Tolfenamic Acid M4A, periplasmatic | H+ [periplasm] + Tolfenamic Acid M4A [periplasm] → H+ [cytosol] + Tolfenamic Acid M4A [cytosol] | several | - | - | -
N-(2-Methyl-3- Chloro-4-Hydroxyphenyl)-Anthranilic Acid  diffusion extracellular to periplasm | N-(2-Methyl-3- Chloro-4-Hydroxyphenyl)-Anthranilic Acid [extracellular space] ⇌ N-(2-Methyl-3- Chloro-4-Hydroxyphenyl)-Anthranilic Acid [periplasm] | several | - | - | -
Glucuronate transport in via proton symport N-(2-Methyl-3- Chloro-4-Hydroxyphenyl)-Anthranilic Acid, periplasmatic | H+ [periplasm] + N-(2-Methyl-3- Chloro-4-Hydroxyphenyl)-Anthranilic Acid [periplasm] → H+ [cytosol] + N-(2-Methyl-3- Chloro-4-Hydroxyphenyl)-Anthranilic Acid [cytosol] | several | - | - | -
Tolfenamic Acid M5A diffusion extracellular to periplasm | Tolfenamic Acid M5A [extracellular space] ⇌ Tolfenamic Acid M5A [periplasm] | several | - | - | -
Glucuronate transport in via proton symport Tolfenamic Acid M5A, periplasmatic | H+ [periplasm] + Tolfenamic Acid M5A [periplasm] → H+ [cytosol] + Tolfenamic Acid M5A [cytosol] | several | - | - | -
Tolfenamic Acid M5B diffusion extracellular to periplasm | Tolfenamic Acid M5B [extracellular space] ⇌ Tolfenamic Acid M5B [periplasm] | several | - | - | -
Glucuronate transport in via proton symport Tolfenamic Acid M5B, periplasmatic | H+ [periplasm] + Tolfenamic Acid M5B [periplasm] → H+ [cytosol] + Tolfenamic Acid M5B [cytosol] | several | - | - | -
N-(2-Methyl-3-Chloro-5-Hydroxyphenyl)-Anthranilic Acid  diffusion extracellular to periplasm | N-(2-Methyl-3-Chloro-5-Hydroxyphenyl)-Anthranilic Acid [extracellular space] ⇌ N-(2-Methyl-3-Chloro-5-Hydroxyphenyl)-Anthranilic Acid [periplasm] | several | - | - | -
Glucuronate transport in via proton symport N-(2-Methyl-3-Chloro-5-Hydroxyphenyl)-Anthranilic Acid, periplasmatic | H+ [periplasm] + N-(2-Methyl-3-Chloro-5-Hydroxyphenyl)-Anthranilic Acid [periplasm] → H+ [cytosol] + N-(2-Methyl-3-Chloro-5-Hydroxyphenyl)-Anthranilic Acid [cytosol] | several | - | - | -
beta-glucuronidase reaction product export N-(2-Methyl-3-Chloro-5-Hydroxyphenyl)-Anthranilic Acid, periplasmatic | N-(2-Methyl-3-Chloro-5-Hydroxyphenyl)-Anthranilic Acid [cytosol] → N-(2-Methyl-3-Chloro-5-Hydroxyphenyl)-Anthranilic Acid [periplasm] | several | - | - | -
N-(2-Carboxy-3-Chlorophenyl)-Anthranilic Acid  diffusion extracellular to periplasm | N-(2-Carboxy-3-Chlorophenyl)-Anthranilic Acid [extracellular space] ⇌ N-(2-Carboxy-3-Chlorophenyl)-Anthranilic Acid [periplasm] | several | - | - | -
Glucuronate transport in via proton symport N-(2-Carboxy-3-Chlorophenyl)-Anthranilic Acid, periplasmatic | H+ [periplasm] + N-(2-Carboxy-3-Chlorophenyl)-Anthranilic Acid [periplasm] → H+ [cytosol] + N-(2-Carboxy-3-Chlorophenyl)-Anthranilic Acid [cytosol] | several | - | - | -
N-(2-Methyl-3-Chloro-4-Metoxyphenyl)-Anthranilic Acid  diffusion extracellular to periplasm | N-(2-Methyl-3-Chloro-4-Metoxyphenyl)-Anthranilic Acid [extracellular space] ⇌ N-(2-Methyl-3-Chloro-4-Metoxyphenyl)-Anthranilic Acid [periplasm] | several | - | - | -
Glucuronate transport in via proton symport N-(2-Methyl-3-Chloro-4-Metoxyphenyl)-Anthranilic Acid, periplasmatic | H+ [periplasm] + N-(2-Methyl-3-Chloro-4-Metoxyphenyl)-Anthranilic Acid [periplasm] → H+ [cytosol] + N-(2-Methyl-3-Chloro-4-Metoxyphenyl)-Anthranilic Acid [cytosol] | several | - | - | -
beta-glucuronidase reaction product export Tolfenamic Acid, periplasmatic | Tolfenamic Acid [cytosol] → Tolfenamic Acid [periplasm] | several | - | - | -
Tolfenamic Acid diffusion extracellular to periplasm | Tolfenamic Acid [extracellular space] ⇌ Tolfenamic Acid [periplasm] | several | - | - | -
Telmisartan Glucuronide diffusion extracellular to periplasm | Telmisartan Glucuronide [extracellular space] ⇌ Telmisartan Glucuronide [periplasm] | several | - | - | -
Glucuronate transport in via proton symport Telmisartan Glucuronide, periplasmatic | H+ [periplasm] + Telmisartan Glucuronide [periplasm] → H+ [cytosol] + Telmisartan Glucuronide [cytosol] | several | - | - | -
beta-glucuronidase reaction product export Telmisartan, periplasmatic | Telmisartan [cytosol] → Telmisartan [periplasm] | several | - | - | -
Telmisartan diffusion extracellular to periplasm | Telmisartan [extracellular space] ⇌ Telmisartan [periplasm] | several | - | - | -
beta-glucuronidase reaction product export thiomethyl-conjugate-acetaminophen, periplasmatic | thiomethyl-conjugate-acetaminophen [cytosol] → thiomethyl-conjugate-acetaminophen [periplasm] | several | - | - | -
thiomethyl-conjugate-acetaminophen diffusion extracellular to periplasm | thiomethyl-conjugate-acetaminophen [extracellular space] ⇌ thiomethyl-conjugate-acetaminophen [periplasm] | several | - | - | -
Trimethylamine N-oxide diffusion extracellular to periplasm | Trimethylamine N-oxide [extracellular space] ⇌ Trimethylamine N-oxide [periplasm] | several | - | - | -
trimethylamine diffusion extracellular to periplasm | trimethylamine [extracellular space] ⇌ trimethylamine [periplasm] | several | - | - | -
Tolcapone N-Acetyl Amino Glucuronide diffusion extracellular to periplasm | Tolcapone N-Acetyl Amino Glucuronide [extracellular space] ⇌ Tolcapone N-Acetyl Amino Glucuronide [periplasm] | several | - | - | -
Glucuronate transport in via proton symport Tolcapone N-Acetyl Amino Glucuronide, periplasmatic | H+ [periplasm] + Tolcapone N-Acetyl Amino Glucuronide [periplasm] → H+ [cytosol] + Tolcapone N-Acetyl Amino Glucuronide [cytosol] | several | - | - | -
beta-glucuronidase reaction product export Tolcapone N-Acetyl Amino Metabolite, periplasmatic | Tolcapone N-Acetyl Amino Metabolite [cytosol] → Tolcapone N-Acetyl Amino Metabolite [periplasm] | several | - | - | -
Tolcapone N-Acetyl Amino Metabolite diffusion extracellular to periplasm | Tolcapone N-Acetyl Amino Metabolite [extracellular space] ⇌ Tolcapone N-Acetyl Amino Metabolite [periplasm] | several | - | - | -
Tolcapone Amine Glucuronide diffusion extracellular to periplasm | Tolcapone Amine Glucuronide [extracellular space] ⇌ Tolcapone Amine Glucuronide [periplasm] | several | - | - | -
Glucuronate transport in via proton symport Tolcapone Amine Glucuronide, periplasmatic | H+ [periplasm] + Tolcapone Amine Glucuronide [periplasm] → H+ [cytosol] + Tolcapone Amine Glucuronide [cytosol] | several | - | - | -
beta-glucuronidase reaction product export Tolcapone Amine Derivative, periplasmatic | Tolcapone Amine Derivative [cytosol] → Tolcapone Amine Derivative [periplasm] | several | - | - | -
Tolcapone Amine Derivative diffusion extracellular to periplasm | Tolcapone Amine Derivative [extracellular space] ⇌ Tolcapone Amine Derivative [periplasm] | several | - | - | -
Tolcapone 3-Beta-D-Glucuronide diffusion extracellular to periplasm | Tolcapone 3-Beta-D-Glucuronide [extracellular space] ⇌ Tolcapone 3-Beta-D-Glucuronide [periplasm] | several | - | - | -
Glucuronate transport in via proton symport Tolcapone 3-Beta-D-Glucuronide, periplasmatic | H+ [periplasm] + Tolcapone 3-Beta-D-Glucuronide [periplasm] → H+ [cytosol] + Tolcapone 3-Beta-D-Glucuronide [cytosol] | several | - | - | -
beta-glucuronidase reaction product export Tolcapone?Ñ?è, periplasmatic | Tolcapone [cytosol] → Tolcapone [periplasm] | several | - | - | -
Tolcapone?Ñ?è diffusion extracellular to periplasm | Tolcapone [extracellular space] ⇌ Tolcapone [periplasm] | several | - | - | -
beta-glucuronidase reaction product export Tempol Hydroxylamine, periplasmatic | Tempol Hydroxylamine [cytosol] → Tempol Hydroxylamine [periplasm] | several | - | - | -
Tempol Hydroxylamine diffusion extracellular to periplasm | Tempol Hydroxylamine [extracellular space] ⇌ Tempol Hydroxylamine [periplasm] | several | - | - | -
Tempol 1-O-Glucuronide And 4-O-Glucoside diffusion extracellular to periplasm | Tempol 1-O-Glucuronide And 4-O-Glucoside [extracellular space] ⇌ Tempol 1-O-Glucuronide And 4-O-Glucoside [periplasm] | several | - | - | -
Glucuronate transport in via proton symport Tempol 1-O-Glucuronide And 4-O-Glucoside, periplasmatic | H+ [periplasm] + Tempol 1-O-Glucuronide And 4-O-Glucoside [periplasm] → H+ [cytosol] + Tempol 1-O-Glucuronide And 4-O-Glucoside [cytosol] | several | - | - | -
Tempol 4-O-Glucuronide diffusion extracellular to periplasm | Tempol 4-O-Glucuronide [extracellular space] ⇌ Tempol 4-O-Glucuronide [periplasm] | several | - | - | -
Glucuronate transport in via proton symport Tempol 4-O-Glucuronide, periplasmatic | H+ [periplasm] + Tempol 4-O-Glucuronide [periplasm] → H+ [cytosol] + Tempol 4-O-Glucuronide [cytosol] | several | - | - | -
beta-glucuronidase reaction product export Tempol 4-O-Glucoside, periplasmatic | Tempol 4-O-Glucoside [cytosol] → Tempol 4-O-Glucoside [periplasm] | several | - | - | -
Tempol 4-O-Glucoside diffusion extracellular to periplasm | Tempol 4-O-Glucoside [extracellular space] ⇌ Tempol 4-O-Glucoside [periplasm] | several | - | - | -
Trehalose diffusion extracellular to periplasm | Trehalose [extracellular space] ⇌ Trehalose [periplasm] | several | - | - | -
trehalose transport via PEP:Pyr PTS, periplasmatic | Phosphoenolpyruvate [cytosol] + Trehalose [periplasm] → Pyruvate [cytosol] + alpha,alpha-Trehalose 6-phosphate [cytosol] | several | 2.7.1.69 | - | -
L-tryptophan diffusion extracellular to periplasm | L-tryptophan [extracellular space] ⇌ L-tryptophan [periplasm] | several | - | - | -
L-tryptophan reversible transport via proton symport, periplasmatic | H+ [periplasm] + L-tryptophan [periplasm] ⇌ H+ [cytosol] + L-tryptophan [cytosol] | several | - | - | -
thiomethyl-sulphoxide-acetaminophen-glucuronide diffusion extracellular to periplasm | thiomethyl-sulphoxide-acetaminophen-glucuronide [extracellular space] ⇌ thiomethyl-sulphoxide-acetaminophen-glucuronide [periplasm] | several | - | - | -
Glucuronate transport in via proton symport thiomethyl-sulphoxide-acetaminophen-glucuronide, periplasmatic | H+ [periplasm] + thiomethyl-sulphoxide-acetaminophen-glucuronide [periplasm] → H+ [cytosol] + thiomethyl-sulphoxide-acetaminophen-glucuronide [cytosol] | several | - | - | -
thiosulfate(2-) diffusion extracellular to periplasm | thiosulfate(2-) [extracellular space] ⇌ thiosulfate(2-) [periplasm] | several | - | - | -
thiosulfate transport via ABC system, periplasmatic | ATP [cytosol] + H2O [cytosol] + thiosulfate(2-) [periplasm] → ADP [cytosol] + H+ [cytosol] + phosphate [cytosol] + thiosulfate(2-) [cytosol] | several | 3.6.3.25 | - | -
tetradecanoate (n-C14:0) diffusion extracellular to periplasm | tetradecanoate (n-C14:0) [extracellular space] ⇌ tetradecanoate (n-C14:0) [periplasm] | several | - | - | -
Tetradecanoate transport via proton symport, periplasmatic | H+ [periplasm] + tetradecanoate (n-C14:0) [periplasm] → H+ [cytosol] + tetradecanoate (n-C14:0) [cytosol] | several | - | - | -
L-tyrosine diffusion extracellular to periplasm | L-tyrosine [extracellular space] ⇌ L-tyrosine [periplasm] | several | - | - | -
L-tyrosine reversible transport via proton symport, periplasmatic | H+ [periplasm] + L-tyrosine [periplasm] ⇌ H+ [cytosol] + L-tyrosine [cytosol] | several | - | - | -
uracil diffusion extracellular to periplasm | uracil [extracellular space] ⇌ uracil [periplasm] | several | - | - | -
uracil transport in via proton symport, periplasmatic | H+ [periplasm] + uracil [periplasm] → H+ [cytosol] + uracil [cytosol] | several | - | - | -
Uridine diffusion extracellular to periplasm | Uridine [extracellular space] ⇌ Uridine [periplasm] | several | - | - | -
Uridine Transport in via Proton Symport Reversible, periplasmatic | H+ [periplasm] + Uridine [periplasm] ⇌ H+ [cytosol] + Uridine [cytosol] | several | - | - | -
Uridine Transport in via Sodium Symport, periplasmatic | Sodium [periplasm] + Uridine [periplasm] → Sodium [cytosol] + Uridine [cytosol] | several | - | - | -
L-valine diffusion extracellular to periplasm | L-valine [extracellular space] ⇌ L-valine [periplasm] | several | - | - | -
L-valine transport via ABC system, periplasmatic | ATP [cytosol] + H2O [cytosol] + L-valine [periplasm] → ADP [cytosol] + H+ [cytosol] + phosphate [cytosol] + L-valine [cytosol] | several | - | - | -
L-valine reversible transport via proton symport, periplasmatic | H+ [periplasm] + L-valine [periplasm] ⇌ H+ [cytosol] + L-valine [cytosol] | several | - | - | -
Xanthine diffusion extracellular to periplasm | Xanthine [extracellular space] ⇌ Xanthine [periplasm] | several | - | - | -
xanthine transport in via proton symport, periplasmatic | H+ [periplasm] + Xanthine [periplasm] → H+ [cytosol] + Xanthine [cytosol] | several | - | - | -
aldehydo-D-xylose diffusion extracellular to periplasm | aldehydo-D-xylose [extracellular space] ⇌ aldehydo-D-xylose [periplasm] | several | - | - | -
D-xylose transport via ABC system, periplasmatic | ATP [cytosol] + H2O [cytosol] + aldehydo-D-xylose [periplasm] → ADP [cytosol] + H+ [cytosol] + phosphate [cytosol] + aldehydo-D-xylose [cytosol] | several | - | - | -
D-Xylose Reversible Transport, periplasmatic | aldehydo-D-xylose [periplasm] ⇌ aldehydo-D-xylose [cytosol] | several | - | - | -
Zinc diffusion extracellular to periplasm | Zinc [extracellular space] ⇌ Zinc [periplasm] | several | - | - | -
zinc transport via ABC system, periplasmatic | ATP [cytosol] + H2O [cytosol] + Zinc [periplasm] → ADP [cytosol] + H+ [cytosol] + phosphate [cytosol] + Zinc [cytosol] | several | 3.6.3.5 | - | -